SRR22360833_bin.1 (ParkinsonLab/Chicken_microbiome): L-valine degradation II
Organism: an organism or community that the file does not name
17 reactions and 3 genes.

1. Ethanol:NAD+ oxidoreductase (rxn00543_c0), EC 1.1.1.1
   NAD + Ethanol ⇌ H+ + NADH + Acetaldehyde  (cytosol)
   Genes: k141_136342_4696_3563

2. Glycerol:NAD+ oxidoreductase (rxn00763_c0), EC 1.1.1.21, 1.1.1.139
   NAD + Glycerol ⇌ H+ + NADH + D-Glyceraldehyde  (cytosol)
   Genes: k141_136342_4696_3563 or k141_193690_483_1349

3. Retinol:NAD+ oxidoreductase (rxn01530_c0), EC 1.1.1.1
   NAD + Retinol ⇌ H+ + NADH + Retinal  (cytosol)
   Genes: k141_136342_4696_3563

4. Propane-1,3-diol:NAD+ 1-oxidoreductase (rxn01710_c0), EC 1.1.1.202
   H+ + NADH + Propanal ⇌ NAD + Optal  (cytosol)
   Genes: k141_136342_4699_3563

5. Phenylethylalcohol:NAD+ oxidoreductase (rxn01902_c0), EC 1.1.1.1
   NAD + 2-phenylethanol ⇌ H+ + NADH + alpha-Tolualdehyde  (cytosol)
   Genes: k141_136342_4696_3563

6. 4-Hydroxyphenylethanol:NAD+ oxidoreductase (rxn02996_c0), EC 1.1.1.1
   NAD + Tyrosol ⇌ H+ + NADH + 4-Hydroxyphenylacetaldehyde  (cytosol)
   Genes: k141_136342_4696_3563

7. rxn03282 (rxn03282_c0), EC 1.1.1.1
   NAD + 5beta-Cholestane-3alpha,7alpha,26-triol ⇌ H+ + NADH + 3alpha,7alpha-Dihydroxy-5beta-cholestan-26-al  (cytosol)
   Genes: k141_136342_4696_3563

8. 3,4-Dihydroxyphenylethyleneglycol:NAD+ oxidoreductase (rxn03333_c0), EC 1.1.1.1
   NAD + 3,4-Dihydroxyphenylethyleneglycol ⇌ H+ + NADH + 3,4-Dihydroxymandelaldehyde  (cytosol)
   Genes: k141_136342_4696_3563

9. 3-Methylbutanol:NAD(P) oxidoreductase (rxn03955_c0), EC 1.1.1.1
   NAD + Isoamyl alcohol ⇌ H+ + NADH + 3-Methylbutanal  (cytosol)
   Genes: k141_136342_4696_3563

10. 1-hydroxymethylnaphthalene:NAD+ oxidoreductase (rxn04726_c0), EC 1.1.1.1
   NAD + 1-Naphthalenemethanol ⇌ H+ + NADH + 1-Naphthaldehyde  (cytosol)
   Genes: k141_136342_4696_3563

11. (2-naphthyl)methanol:NAD+ oxidoreductase (rxn04736_c0), EC 1.1.1.1
   NAD + (2-Naphthyl)methanol ⇌ H+ + NADH + 2-Naphthaldehyde  (cytosol)
   Genes: k141_136342_4696_3563

12. Trichloroethanol:NAD+ oxidoreductase (rxn04908_c0), EC 1.1.1.1
   H+ + NADH + Chloral hydrate → H2O + NAD + Trichloroethanol  (cytosol)
   Genes: k141_136342_4696_3563

13. alcophosphamide:NAD+ oxidoreductase (rxn11809_c0), EC 1.1.1.1
   H+ + NADH + Aldophosphamide ⇌ NAD + Alcophosphamide  (cytosol)
   Genes: k141_136342_4696_3563

14. 2-phenyl-1,3-propanediol monocarbamate:NAD+ oxidoreductase (rxn11834_c0), EC 1.1.1.1
   NAD + 2-Phenyl-1,3-propanediol monocarbamate ⇌ H+ + NADH + 3-Carbamoyl-2-phenylpropionaldehyde  (cytosol)
   Genes: k141_136342_4696_3563

15. 4-hydroxy-5-phenyltetrahydro-1,3-oxazin-2-one:NAD+ oxidoreductase (rxn11838_c0), EC 1.1.1.1
   NAD + 4-Hydroxy-5-phenyltetrahydro-1,3-oxazin-2-one ⇌ H+ + NADH + 5-Phenyl-1,3-oxazinane-2,4-dione  (cytosol)
   Genes: k141_136342_4696_3563

16. trans-3-Chloro-2-propene-1-ol:NAD+ oxidoreductase (rxn14054_c0), EC 1.1.1.1
   NAD + trans-3-Chloro-2-propene-1-ol ⇌ H+ + NADH + 3-Chloroallyl aldehyde  (cytosol)
   Genes: k141_136342_4696_3563

17. cis-3-Chloro-2-propene-1-ol:NAD+ oxidoreductase (rxn14089_c0), EC 1.1.1.1
   NAD + cis-3-Chloro-2-propene-1-ol ⇌ H+ + NADH + cis-3-Chloroallyl aldehyde  (cytosol)
   Genes: k141_136342_4696_3563